A KEGG organism pathway
Organism: Nocardioides sp. JQ2195 (Prokaryotes > Bacteria > Actinomycetota > Nocardioides)
Genes are placed on KEGG's reference pathway by orthology. The organism may not use every step.
Only part of this genome's gene assignments is listed here.

Reaction sequence 1:
1) 5-Phospho-alpha-D-ribose 1-diphosphate + L-Glutamine => 5-Phosphoribosylamine. 5-Phosphoribosylamine + Diphosphate + L-Glutamate <=> L-Glutamine + 5-Phospho-alpha-D-ribose 1-diphosphate + H2O (R01072, EC 2.4.2.14). Catalysed by amidophosphoribosyltransferase: ncot_01675.
2) 5-Phosphoribosylamine => 5'-Phosphoribosylglycinamide. ATP + 5-Phosphoribosylamine + Glycine <=> ADP + Orthophosphate + 5'-Phosphoribosylglycinamide (R04144, EC 6.3.4.13). Catalysed by phosphoribosylamine---glycine ligase: purD (ncot_01535).
3) 5'-Phosphoribosylglycinamide => 5'-Phosphoribosyl-N-formylglycinamide. 10-Formyltetrahydrofolate + 5'-Phosphoribosylglycinamide <=> Tetrahydrofolate + 5'-Phosphoribosyl-N-formylglycinamide (R04325, EC 2.1.2.2). Catalysed by phosphoribosylglycinamide formyltransferase 1: ncot_04015.
4) 5'-Phosphoribosyl-N-formylglycinamide => 2-(Formamido)-N1-(5'-phosphoribosyl)acetamidine. ATP + 5'-Phosphoribosyl-N-formylglycinamide + L-Glutamine + H2O <=> ADP + Orthophosphate + 2-(Formamido)-N1-(5'-phosphoribosyl)acetamidine + L-Glutamate (R04463, EC 6.3.5.3). Catalysed by phosphoribosylformylglycinamidine synthase subunit PurS: purS (ncot_01585); phosphoribosylformylglycinamidine synthase subunit PurQ / glutaminase: purQ (ncot_01590); phosphoribosylformylglycinamidine synthase subunit PurL: purL (ncot_01605).
5) 2-(Formamido)-N1-(5'-phosphoribosyl)acetamidine => Aminoimidazole ribotide. ATP + 2-(Formamido)-N1-(5'-phosphoribosyl)acetamidine <=> ADP + Orthophosphate + Aminoimidazole ribotide (R04208, EC 6.3.3.1). Catalysed by phosphoribosylformylglycinamidine cyclo-ligase: ncot_01680.
6) Aminoimidazole ribotide => 5-Carboxyamino-1-(5-phospho-D-ribosyl)imidazole. ATP + Aminoimidazole ribotide + HCO3- <=> ADP + Orthophosphate + 5-Carboxyamino-1-(5-phospho-D-ribosyl)imidazole (R07404, EC 6.3.4.18). Catalysed by 5-(carboxyamino)imidazole ribonucleotide synthase: ncot_04390.
7) 5-Carboxyamino-1-(5-phospho-D-ribosyl)imidazole <=> 1-(5-Phospho-D-ribosyl)-5-amino-4-imidazolecarboxylate (R07405, EC 5.4.99.18). Catalysed by 5-(carboxyamino)imidazole ribonucleotide mutase: purE (ncot_04395).
8) 1-(5-Phospho-D-ribosyl)-5-amino-4-imidazolecarboxylate <=> 1-(5'-Phosphoribosyl)-5-amino-4-(N-succinocarboxamide)-imidazole. ATP + 1-(5-Phospho-D-ribosyl)-5-amino-4-imidazolecarboxylate + L-Aspartate <=> ADP + Orthophosphate + 1-(5'-Phosphoribosyl)-5-amino-4-(N-succinocarboxamide)-imidazole (R04591, EC 6.3.2.6). Catalysed by phosphoribosylaminoimidazole-succinocarboxamide synthase: ncot_01560.
9) 1-(5'-Phosphoribosyl)-5-amino-4-(N-succinocarboxamide)-imidazole <=> 1-(5'-Phosphoribosyl)-5-amino-4-imidazolecarboxamide. 1-(5'-Phosphoribosyl)-5-amino-4-(N-succinocarboxamide)-imidazole <=> Fumarate + 1-(5'-Phosphoribosyl)-5-amino-4-imidazolecarboxamide (R04559, EC 4.3.2.2). Catalysed by adenylosuccinate lyase: ncot_01540.
10) 1-(5'-Phosphoribosyl)-5-amino-4-imidazolecarboxamide => 1-(5'-Phosphoribosyl)-5-formamido-4-imidazolecarboxamide. 10-Formyltetrahydrofolate + 1-(5'-Phosphoribosyl)-5-amino-4-imidazolecarboxamide <=> Tetrahydrofolate + 1-(5'-Phosphoribosyl)-5-formamido-4-imidazolecarboxamide (R04560, EC 2.1.2.3). Catalysed by phosphoribosylaminoimidazolecarboxamide formyltransferase / IMP cyclohydrolase: purH (ncot_04020).
11) 1-(5'-Phosphoribosyl)-5-formamido-4-imidazolecarboxamide <=> IMP. IMP + H2O <=> 1-(5'-Phosphoribosyl)-5-formamido-4-imidazolecarboxamide (R01127, EC 3.5.4.10). Catalysed by phosphoribosylaminoimidazolecarboxamide formyltransferase / IMP cyclohydrolase: purH.

Reaction sequence 2:
1) IMP => Xanthosine 5'-phosphate. IMP + NAD+ + H2O <=> Xanthosine 5'-phosphate + NADH + H+ (R01130, EC 1.1.1.205). Catalysed by IMP dehydrogenase: guaB (ncot_03815), ncot_03820.
2) Xanthosine 5'-phosphate => GMP. ATP + Xanthosine 5'-phosphate + Ammonia <=> AMP + Diphosphate + GMP (R01230, EC 6.3.5.2). Catalysed by GMP synthase (glutamine-hydrolysing): guaA (ncot_03850). Alternatively: ATP + Xanthosine 5'-phosphate + L-Glutamine + H2O <=> AMP + Diphosphate + GMP + L-Glutamate (R01231, EC 6.3.5.2). Catalysed by GMP synthase (glutamine-hydrolysing): guaA.
3) GMP <=> GDP. ATP + GMP <=> ADP + GDP (R00332, EC 2.7.4.8). Catalysed by guanylate kinase: gmk (ncot_09850).
4) GDP <=> GTP. ATP + GDP <=> ADP + GTP (R00330, EC 2.7.4.6). Catalysed by nucleoside-diphosphate kinase: ndk (ncot_05260).

Reaction sequence 3:
1) IMP => N6-(1,2-Dicarboxyethyl)-AMP. GTP + IMP + L-Aspartate <=> GDP + Orthophosphate + N6-(1,2-Dicarboxyethyl)-AMP (R01135, EC 6.3.4.4). Catalysed by adenylosuccinate synthase: ncot_01525.
2) N6-(1,2-Dicarboxyethyl)-AMP => AMP. N6-(1,2-Dicarboxyethyl)-AMP <=> Fumarate + AMP (R01083, EC 4.3.2.2). Catalysed by adenylosuccinate lyase: ncot_01540.
3) AMP <=> ADP. ATP + AMP <=> 2 ADP (R00127, EC 2.7.4.3). Catalysed by adenylate kinase: ncot_03555.
4) ADP <=> ATP. ATP + NDP <=> ADP + Nucleoside triphosphate (R00331, EC 2.7.4.6). Catalysed by nucleoside-diphosphate kinase: ndk.

Reaction sequence 4:
1) ADP => dADP. dADP + Thioredoxin disulfide + H2O <=> Thioredoxin + ADP (R02017, EC 1.17.4.1). Catalysed by ribonucleoside-diphosphate reductase alpha chain: ncot_16225.
2) dADP <=> dATP. ATP + dADP <=> ADP + dATP (R01137, EC 2.7.4.6). Catalysed by nucleoside-diphosphate kinase: ndk.
3) New starting compound: GDP => dGDP. dGDP + Thioredoxin disulfide + H2O <=> GDP + Thioredoxin (R02019, EC 1.17.4.1). Catalysed by ribonucleoside-diphosphate reductase alpha chain: ncot_16225.
4) dGDP <=> dGTP. ATP + dGDP <=> ADP + dGTP (R01857, EC 2.7.4.6). Catalysed by nucleoside-diphosphate kinase: ndk.
5) New starting compound: CDP => dCDP. dCDP + Thioredoxin disulfide + H2O <=> Thioredoxin + CDP (R02024, EC 1.17.4.1). Catalysed by ribonucleoside-diphosphate reductase alpha chain: ncot_16225.
6) dCDP => dCTP. ATP + dCDP <=> ADP + dCTP (R02326, EC 2.7.4.6). Catalysed by nucleoside-diphosphate kinase: ndk.
7) New starting compound: UDP => dUDP. dUDP + Thioredoxin disulfide + H2O <=> Thioredoxin + UDP (R02018, EC 1.17.4.1). Catalysed by ribonucleoside-diphosphate reductase alpha chain: ncot_16225.
8) dUDP => dUTP. ATP + dUDP <=> ADP + dUTP (R02331, EC 2.7.4.6). Catalysed by nucleoside-diphosphate kinase: ndk.

Further reactions:
  Adenosine => Inosine. Adenosine + H2O <=> Inosine + Ammonia (R01560, EC 3.5.4.4). Catalysed by purine-nucleoside/S-methyl-5'-thioadenosine phosphorylase / adenosine deaminase: ncot_06955.
  Inosine <=> Hypoxanthine. Inosine + Orthophosphate <=> Hypoxanthine + alpha-D-Ribose 1-phosphate (R01863, EC 2.4.2.1). Catalysed by purine-nucleoside phosphorylase: ncot_04265; purine-nucleoside phosphorylase: deoD (ncot_14185); purine-nucleoside/S-methyl-5'-thioadenosine phosphorylase / adenosine deaminase: ncot_06955.
  Guanosine <=> Guanine. Guanosine + Orthophosphate <=> Guanine + alpha-D-Ribose 1-phosphate (R02147, EC 2.4.2.1). Catalysed by purine-nucleoside phosphorylase: ncot_04265; purine-nucleoside phosphorylase: deoD; purine-nucleoside/S-methyl-5'-thioadenosine phosphorylase / adenosine deaminase: ncot_06955.
  D-Ribose 5-phosphate => 5-Phospho-alpha-D-ribose 1-diphosphate. ATP + D-Ribose 5-phosphate <=> AMP + 5-Phospho-alpha-D-ribose 1-diphosphate (R01049, EC 2.7.6.1). Catalysed by ribose-phosphate pyrophosphokinase: ncot_15685.
  1-(5'-Phosphoribosyl)-5-amino-4-imidazolecarboxamide <=> 5-Amino-4-imidazolecarboxyamide. 1-(5'-Phosphoribosyl)-5-amino-4-imidazolecarboxamide + Diphosphate <=> 5-Amino-4-imidazolecarboxyamide + 5-Phospho-alpha-D-ribose 1-diphosphate (R04378, EC 2.4.2.7). Catalysed by adenine phosphoribosyltransferase: ncot_10075.
  Hypoxanthine => IMP. IMP + Diphosphate <=> Hypoxanthine + 5-Phospho-alpha-D-ribose 1-diphosphate (R01132, EC 2.4.2.8). Catalysed by hypoxanthine phosphoribosyltransferase: hpt (ncot_17580).
  Adenine <=> Deoxyadenosine. Deoxyadenosine + Orthophosphate <=> Adenine + 2-Deoxy-D-ribose 1-phosphate (R02557, EC 2.4.2.1). Catalysed by purine-nucleoside phosphorylase: ncot_04265; purine-nucleoside phosphorylase: deoD.
  dAMP <=> dADP. ATP + dAMP <=> ADP + dADP (R01547, EC 2.7.4.3). Catalysed by adenylate kinase: ncot_03555.
  Deoxyinosine <=> Hypoxanthine. Deoxyinosine + Orthophosphate <=> Hypoxanthine + 2-Deoxy-D-ribose 1-phosphate (R02748, EC 2.4.2.1). Catalysed by purine-nucleoside phosphorylase: ncot_04265; purine-nucleoside phosphorylase: deoD.
  AMP <=> Adenine. AMP + Diphosphate <=> Adenine + 5-Phospho-alpha-D-ribose 1-diphosphate (R00190, EC 2.4.2.7). Catalysed by adenine phosphoribosyltransferase: ncot_10075.
  Adenosine <=> AMP. ATP + Adenosine <=> ADP + AMP (R00185, EC 2.7.1.20). Catalysed by adenosine kinase: ncot_06490.
  Adenosine <=> Adenine. Adenosine + Orthophosphate <=> Adenine + alpha-D-Ribose 1-phosphate (R01561, EC 2.4.2.1). Catalysed by purine-nucleoside phosphorylase: ncot_04265; purine-nucleoside phosphorylase: deoD; purine-nucleoside/S-methyl-5'-thioadenosine phosphorylase / adenosine deaminase: ncot_06955.
  Xanthine => Xanthosine 5'-phosphate. Xanthosine 5'-phosphate + Diphosphate <=> Xanthine + 5-Phospho-alpha-D-ribose 1-diphosphate (R02142, EC 2.4.2.8). Catalysed by hypoxanthine phosphoribosyltransferase: hpt.
  Xanthosine <=> Xanthine. Xanthosine + Orthophosphate <=> Xanthine + alpha-D-Ribose 1-phosphate (R02297, EC 2.4.2.1). Catalysed by purine-nucleoside phosphorylase: ncot_04265; purine-nucleoside phosphorylase: deoD.
  Urea => HCO3- + Ammonia. Urea + 2 H2O <=> HCO3- + 2 Ammonia (R13420, EC 3.5.1.5). Catalysed by urease subunit alpha: ncot_11660; urease subunit beta: ureB (ncot_11655); urease subunit gamma: ncot_11650.
  Oxalureate => Oxamate + Carbamoyl phosphate. Carbamoyl phosphate + Oxamate <=> Orthophosphate + Oxalureate (R02937, EC 2.1.3.5). Catalysed by oxamate carbamoyltransferase subunit AllF: ncot_14265.
  ADP => P1,P4-Bis(5'-adenosyl)tetraphosphate. ADP + ATP <=> Orthophosphate + P1,P4-Bis(5'-adenosyl)tetraphosphate (R00126, EC 2.7.7.53). Catalysed by ATP adenylyltransferase: ncot_10175.
  3',5'-Cyclic AMP => AMP. 3',5'-Cyclic AMP + H2O <=> AMP (R00191, EC 3.1.4.53). Catalysed by 3',5'-cyclic-AMP phosphodiesterase: ncot_17030.
  GMP => IMP. IMP + Ammonia + NADP+ <=> GMP + NADPH + H+ (R01134, EC 1.7.1.7). Catalysed by GMP reductase: ncot_09080.
  Guanine => GMP. GMP + Diphosphate <=> Guanine + 5-Phospho-alpha-D-ribose 1-diphosphate (R01229, EC 2.4.2.8). Catalysed by hypoxanthine phosphoribosyltransferase: hpt.
  dGTP => dGMP. dGTP + H2O <=> dGMP + Diphosphate (R01855, EC 3.6.1.-). Catalysed by XTP/dITP diphosphohydrolase: rdgB (ncot_04955).
  dGMP <=> dGDP. ATP + dGMP <=> ADP + dGDP (R02090, EC 2.7.4.8). Catalysed by guanylate kinase: gmk.
  N6-Succino-2-amino-2'-deoxyadenylate => dZMP. N6-Succino-2-amino-2'-deoxyadenylate <=> dZMP + Fumarate (R12851, EC 4.3.2.2). Catalysed by adenylosuccinate lyase: ncot_01540.
  dZMP => dZDP. dZMP + ATP <=> dZDP + ADP (R12852, EC 2.7.4.8). Catalysed by guanylate kinase: gmk.
  dZDP => dZTP. dZDP + ATP <=> dZTP + ADP (R12853, EC 2.7.4.6). Catalysed by nucleoside-diphosphate kinase: ndk.
  Deoxyguanosine <=> Guanine. Deoxyguanosine + Orthophosphate <=> Guanine + 2-Deoxy-D-ribose 1-phosphate (R01969, EC 2.4.2.1). Catalysed by purine-nucleoside phosphorylase: ncot_04265; purine-nucleoside phosphorylase: deoD.
  dGTP => Deoxyguanosine. dGTP + H2O <=> Deoxyguanosine + Triphosphate (R01856, EC 3.1.5.1). Catalysed by dGTPase: ncot_12475.
  GTP => Guanosine 3'-diphosphate 5'-triphosphate. ATP + GTP <=> AMP + Guanosine 3'-diphosphate 5'-triphosphate (R00429, EC 2.7.6.5). Catalysed by GTP diphosphokinase / guanosine-3',5'-bis(diphosphate) 3'-diphosphatase: ncot_10065; GTP pyrophosphokinase: ncot_18700.
  Guanosine 3',5'-bis(diphosphate) <=> GDP. Guanosine 3',5'-bis(diphosphate) + H2O <=> GDP + Diphosphate (R00336, EC 3.1.7.2). Catalysed by GTP diphosphokinase / guanosine-3',5'-bis(diphosphate) 3'-diphosphatase: ncot_10065.
  IDP <=> ITP. ATP + IDP <=> ADP + ITP (R00722, EC 2.7.4.6). Catalysed by nucleoside-diphosphate kinase: ndk.
  ITP => IMP. ITP + H2O <=> IMP + Diphosphate (R00720, EC 3.6.1.66). Catalysed by XTP/dITP diphosphohydrolase: rdgB.
  XTP => Xanthosine 5'-phosphate. XTP + H2O <=> Xanthosine 5'-phosphate + Diphosphate (R02720, EC 3.6.1.66). Catalysed by XTP/dITP diphosphohydrolase: rdgB.
  dIDP <=> dITP. ATP + dIDP <=> ADP + dITP (R03530, EC 2.7.4.6). Catalysed by nucleoside-diphosphate kinase: ndk.
  dITP => 2'-Deoxyinosine 5'-phosphate. dITP + H2O <=> 2'-Deoxyinosine 5'-phosphate + Diphosphate (R03531, EC 3.6.1.66). Catalysed by XTP/dITP diphosphohydrolase: rdgB.
  Sulfate => Adenylyl sulfate. ATP + Sulfate <=> Diphosphate + Adenylyl sulfate (R00529, EC 2.7.7.4). Catalysed by sulfate adenylyltransferase subunit 1: cysN (ncot_02450), cysN (ncot_07795); sulfate adenylyltransferase subunit 2: cysD (ncot_02455), cysD (ncot_07790); sulfate adenylyltransferase: cysC (ncot_02465).
  Adenylyl sulfate => P1,P4-Bis(5'-adenosyl)tetraphosphate. Adenylyl sulfate + ATP <=> Sulfate + P1,P4-Bis(5'-adenosyl)tetraphosphate (R01618, EC 2.7.7.53). Catalysed by ATP adenylyltransferase: ncot_10175.

The pathway described above: Purine metabolism - Nocardioides sp. JQ2195
KEGG pathway noca00230
Class: Metabolism > Nucleotide metabolism

Modules complete in this genome:
  De novo purine biosynthesis, PRPP + glutamine => IMP (M00048)
  Adenine ribonucleotide biosynthesis, IMP => ADP,ATP (M00049)
  Guanine ribonucleotide biosynthesis, IMP => GDP,GTP (M00050)
  PRPP biosynthesis, ribose-5P => PRPP (M00005)
